One subsystem of AGORA2 Streptococcus infantis X, a genome-scale metabolic model of Streptococcus infantis X, version 2.01: 6 reactions and 5 genes.

reaction | equation | compartment | EC | gene rule | PMID
ATP:1D-Myo-Inositol-1, 3, 4, 6-Tetrakisphosphate 5-Phosphotransferase | ATP + myo-inositol 1,3,4,6-tetrakisphosphate(8-) -> ADP + H+ + myo-inositol 1,3,4,5,6-pentakisphosphate(10-) | cytosol | 2.7.1.140 | WP_006152191.1 or HMPREF1124_RS07120 | -
myo-Inositol-hexakisphosphate 6-phosphohydrolase | H2O + myo-inositol hexakisphosphate(12-) <-> myo-inositol 1,3,4,5,6-pentakisphosphate(10-) + phosphate | cytosol | - | HMPREF1124_RS07215 | -
Myo-Inositol 1-Phosphatase | H2O + 1D-myo-inositol 1-phosphate(2-) -> myo-inositol + phosphate | cytosol | 3.1.3.25 | HMPREF1124_RS05795 | -
Myo-Inositol 3-Phosphatase | H2O + 1D-myo-inositol 3-phosphate(2-) -> myo-inositol + phosphate | cytosol | 3.1.3.25 | HMPREF1124_RS05795 | -
Myo-Inositol 4-Phosphatase | H2O + 1D-myo-inositol 4-phosphate(2-) -> myo-inositol + phosphate | cytosol | 3.1.3.25 | HMPREF1124_RS05795 | -
ATP:1-phosphatidyl-1D-myo-inositol-4-phosphate 5-phosphotransferase | ATP + 1-phosphatidyl-1D-myo-inositol 4-phosphate(3-) <-> ADP + H+ + phosphatidylinositol 4,5-bisphosphate | cytosol | - | WP_006152033.1 | -

Subsystem: Inositol phosphate metabolism